Thermotoga_maritima_MSB8_GCF_000008545.1 (wupeng1998/PEAR): Stickland Reaction
Organism: Thermotoga maritima MSB8
3 reactions and 2 genes.
The model file names no subsystems; reactions are grouped by the subsystem or pathway that their identifiers have in BiGG, VMH, KEGG or MetaCyc, so a group may be only a fragment of its pathway.

1. X (PTA2E)
   Isovaleryl-CoA + Phosphate → CoA + 4 H+ + Propanoyl phosphate  (cytosol)
   Genes: WP_004080280.1

2. X (VOR2bE)
   3-Methyl-2-oxobutanoate + CoA + Oxidized ferredoxin → CO2 + Reduced ferredoxin + H+ + Isobutyryl-CoA  (cytosol)
   Genes: WP_004082297.1

3. X (PIBT)
   Isobutyryl-CoA + Phosphate → CoA + Isobutanoylphosphate  (cytosol)
   Genes: WP_004080280.1